# Degradation of aromatic compounds - Haloplanus rubicundus CBA1113
KEGG pathway haj01220
Organism: Haloplanus rubicundus CBA1113 (Prokaryotes > Archaea > Methanobacteriota > Haloplanus)
Projected from a reference pathway through KEGG orthologs, so not all of it need apply to this organism.
Class: Pathway map

Microorganisms are known to be capable of degrading diverse chemical substances including man-made chemicals in the environment that are mostly aromatic compounds. This diagram illustrates combination patterns of reaction modules for biodegradation of aromatic compounds, consisting of three main types of ring dihydroxylation modules, followed by meta- or ortho-cleavage modules, together with an optional preprocessing module for converting methyl group to carboxyl group on the aromatic ring.

## Reactions
Catechol => 2-Hydroxymuconate semialdehyde. Catechol + Oxygen <=> 2-Hydroxymuconate semialdehyde (R00816, EC 1.13.11.2). Catalysed by catechol 2,3-dioxygenase: DU500_16200.
2-Hydroxy-2,4-pentadienoate => 4-Hydroxy-2-oxopentanoate. 2-Hydroxy-2,4-pentadienoate + H2O <=> 4-Hydroxy-2-oxopentanoate (R02601, EC 4.2.1.80). Catalysed by 2-keto-4-pentenoate hydratase: DU500_16265.
4-Methylcatechol => 2-Hydroxy-5-methyl-cis,cis-muconic semialdehyde. 4-Methylcatechol + Oxygen <=> 2-Hydroxy-5-methyl-cis,cis-muconic semialdehyde (R05295, EC 1.13.11.2). Catalysed by catechol 2,3-dioxygenase: DU500_16200.
2,3-Dihydroxytoluene => 2-Hydroxy-6-keto-2,4-heptadienoate. 2,3-Dihydroxytoluene + Oxygen <=> 2-Hydroxy-6-keto-2,4-heptadienoate (R04089, EC 1.13.11.2). Catalysed by catechol 2,3-dioxygenase: DU500_16200.
3-Vinylcatechol => 2-Hydroxy-6-oxoocta-2,4,7-trienoate. 3-Vinylcatechol + Oxygen <=> 2-Hydroxy-6-oxoocta-2,4,7-trienoate (R05404, EC 1.13.11.2). Catalysed by catechol 2,3-dioxygenase: DU500_16200.
1-Hydroxymethylnaphthalene => 1-Naphthaldehyde. 1-Hydroxymethylnaphthalene + NAD+ <=> 1-Naphthaldehyde + NADH + H+ (R06917, EC 1.1.1.1). Catalysed by alcohol dehydrogenase, propanol-preferring: DU500_16330.
(2-Naphthyl)methanol => 2-Naphthaldehyde. (2-Naphthyl)methanol + NAD+ <=> 2-Naphthaldehyde + NADH + H+ (R06927, EC 1.1.1.1). Catalysed by alcohol dehydrogenase, propanol-preferring: DU500_16330.
